Alternate Carbon source in an organism or community that the file does not name
Subsystem of P2_A4 (Mvgnu/glyclact), a genome-scale metabolic model of an organism or community that the file does not name. It holds 3 reactions and 4 genes.
The model file names no subsystems; reactions are grouped by the subsystem or pathway that their identifiers have in BiGG, VMH, KEGG or MetaCyc, so a group may be only a fragment of its pathway.

1. D Galactosamine transport via PEPPyr  periplasm
   D Galactosamine C6H13NO5 [periplasm] + Phosphoenolpyruvate [cytosol] => D Galactosamine 6 phosphate C6H14NO8P [cytosol] + Pyruvate [cytosol]
   Genes: OOCKOHEF_00773 and OOCKOHEF_00774 and OOCKOHEF_00778
   MetaNetX MNXR99932

2. N Acetyl D Galactosamine 6 phosphate isomerase, EC 5.3.1.-
   D Galactosamine 6 phosphate C6H14NO8P + H2O => Ammonium + D-Tagatose 6-phosphate  (cytosol)
   Genes: OOCKOHEF_02769
   Rhea 47680, 47681; KEGG R08365; MetaNetX MNXR99931

3. Raffinose hydrolase, EC 3.2.1.26
   H2O + Raffinose => D-Fructose + Melibiose  (periplasm)
   MetaNetX MNXR143330

Genes: OOCKOHEF_02769, OOCKOHEF_00773, OOCKOHEF_00774, OOCKOHEF_00778